Organism: Rattus norvegicus
Category: Metabolite Pathway / Metabolic
Propagated by homology from PW016182

Description
Phosphatidylethanolamines (PE) are a class of phospholipids that incorporate a phosphoric acid headgroup into a diacylglycerol backbone. They are the second most abundant phospholipid in eukaryotic cell membranes, and contrary to phosphatidylcholine, it is concentrated with phosphatidylserine in the cell membrane's inner leaflet. In the visualization, all enzymes that are dark green in colour are membrane-localized. The first pathway synthesizes phosphatidylethanolamine from ethanolamine via the Kennedy pathway. First, the cytosol-localized enzyme choline/ethanolamine kinase catalyzes the conversion of choline into phosphocholine. Second, choline-phosphate cytidylyltransferase, localized to the endoplasmic reticulum membrane, catalyzes the conversion of phosphocholine to CDP-choline. Last, choline/ethanolaminephosphotransferase catalyzes phosphatidylcholine biosynthesis from CDP-choline. It requires either magnesium or manganese ions as cofactors. Phosphatidylethanolamine is also synthesized from phosphatidylserine at the mitochondrial inner membrane by phosphatidylserine decarboxylase. Phosphatidylserine, itself, is synthesized using a base-exchange reaction with phosphatidylcholine. This reaction is catalyzed by phosphatidylserine synthase which is located in the endoplasmic reticulum membrane.

Reactions and transport
1. PC(18:2(9Z,12Z)/22:4(7Z,10Z,13Z,16Z)) + L-Serine => Choline + PS(18:2(9Z,12Z)/22:4(7Z,10Z,13Z,16Z)); enzyme: Phosphatidylserine synthase 1 (Ptdss1); EC 2.7.8.-
2. Transport: PS(18:2(9Z,12Z)/22:4(7Z,10Z,13Z,16Z)) [Endoplasmic Reticulum Membrane] => PS(18:2(9Z,12Z)/22:4(7Z,10Z,13Z,16Z)) [Mitochondrial Inner Membrane]
3. PS(18:2(9Z,12Z)/22:4(7Z,10Z,13Z,16Z)) => PE(18:2(9Z,12Z)/22:4(7Z,10Z,13Z,16Z)) + Carbon dioxide; enzyme: Phosphatidylserine decarboxylase proenzyme, mitochondrial (Pisd)
4. Transport: PE(18:2(9Z,12Z)/22:4(7Z,10Z,13Z,16Z)) [Endoplasmic Reticulum Membrane] => PE(18:2(9Z,12Z)/22:4(7Z,10Z,13Z,16Z)) [Mitochondrial Inner Membrane]
5. Ethanolamine + Adenosine triphosphate => Adenosine diphosphate + Hydrogen Ion + O-Phosphoethanolamine; enzyme: Choline/ethanolamine kinase (Chka); EC 2.7.1.82
6. Cytidine triphosphate + O-Phosphoethanolamine => CDP-Ethanolamine + Pyrophosphate; enzyme: Ethanolamine-phosphate cytidylyltransferase (Pcyt2); EC 2.7.7.14
7. CDP-Ethanolamine + DG(18:2(9Z,12Z)/22:4(7Z,10Z,13Z,16Z)/0:0) => Cytidine monophosphate + PE(18:2(9Z,12Z)/22:4(7Z,10Z,13Z,16Z)); enzyme: Cholinephosphotransferase 1 (Chpt1)

Linked pathways
Phosphatidylcholine Biosynthesis via PC(18:2(9Z,12Z)/22:4(7Z,10Z,13Z,16Z))

Proteins
Phosphatidylserine decarboxylase proenzyme, mitochondrial (Pisd, D3ZAW2); Phosphatidylserine synthase 1 (Ptdss1, Q5PQL5); Ethanolamine-phosphate cytidylyltransferase (Pcyt2, O88637); Choline kinase alpha (Chka, Q01134); Cholinephosphotransferase 1 (Chpt1, Q66H21)

Metabolites
Adenosine diphosphate; Adenosine triphosphate; CDP-Ethanolamine; Carbon dioxide; Choline; Cytidine monophosphate; Cytidine triphosphate; DG(18:2(9Z,12Z)/22:4(7Z,10Z,13Z,16Z)/0:0); Ethanolamine; Hydrogen Ion; L-Serine; O-Phosphoethanolamine; PC(18:2(9Z,12Z)/22:4(7Z,10Z,13Z,16Z)); PE(18:2(9Z,12Z)/22:4(7Z,10Z,13Z,16Z)); PS(18:2(9Z,12Z)/22:4(7Z,10Z,13Z,16Z)); Pyrophosphate

References
PMID 15057822, PMID 15632090, PMID 22673903, PMID 15489334, PMID 6862014, PMID 2618245

Pathway: Phosphatidylethanolamine Biosynthesis PE(18:2(9Z,12Z)/22:4(7Z,10Z,13Z,16Z)) (SMP0087699, PW088718)